Pathway: Sulfur cycle - Mycolicibacillus koreensis
KEGG pathway mkr01320
Organism: Mycolicibacillus koreensis (Prokaryotes > Bacteria > Actinomycetota > Mycolicibacillus)
The steps and any description are KEGG's general ones. This genome's genes are matched to them by orthology.
Class: Pathway map

Assimilatory sulfate reduction, sulfate => H2S (module M00176, complete in this genome):
1. Sulfate => Adenylyl sulfate. ATP + Sulfate <=> Diphosphate + Adenylyl sulfate (R00529, EC 2.7.7.4). Catalysed by bifunctional enzyme CysN/CysC: cysNC (MKOR_01300); sulfate adenylyltransferase subunit 2: cysD (MKOR_01290).
2. Adenylyl sulfate => 3'-Phosphoadenylyl sulfate. ATP + Adenylyl sulfate <=> ADP + 3'-Phosphoadenylyl sulfate (R00509, EC 2.7.1.25). Catalysed by bifunctional enzyme CysN/CysC: cysNC.
3. 3'-Phosphoadenylyl sulfate => Sulfite. Thioredoxin + 3'-Phosphoadenylyl sulfate <=> Thioredoxin disulfide + Sulfite + Adenosine 3',5'-bisphosphate (R02021, EC 1.8.4.8). Catalysed by phosphoadenosine phosphosulfate reductase: cysH (MKOR_03650).
4. Sulfite => Hydrogen sulfide. Hydrogen sulfide + 3 NADP+ + 3 H2O <=> Sulfite + 3 NADPH + 3 H+ (R00858, EC 1.8.1.2). Catalysed by sulfite reductase (NADPH) flavoprotein alpha-component: MKOR_04120. Alternatively: Hydrogen sulfide + 6 Oxidized ferredoxin + 3 H2O <=> Sulfite + 6 Reduced ferredoxin + 6 H+ (R00859, EC 1.8.7.1). Catalysed by sulfite reductase (ferredoxin): MKOR_03660.

Other genes on the map:
MKOR_23880: putative terminal quinol oxidase, subunit I [K05908; EC 1.8.5.2]

Modules complete in this genome:
Assimilatory sulfate reduction, sulfate => H2S (M00176)
